# Glycolysis / Gluconeogenesis - Rhodopseudomonas palustris DX-1
KEGG pathway rpx00010
Organism: Rhodopseudomonas palustris DX-1 (Prokaryotes > Bacteria > Alphaproteobacteria > Rhodopseudomonas)
Genes are placed on KEGG's reference pathway by orthology. The organism may not use every step.
Only part of this genome's gene assignments is listed here.
Class: Metabolism > Carbohydrate metabolism

Glycolysis is the process of converting glucose into pyruvate and generating small amounts of ATP (energy) and NADH (reducing power). It is a central pathway that produces important precursor metabolites: six-carbon compounds of glucose-6P and fructose-6P and three-carbon compounds of glycerone-P, glyceraldehyde-3P, glycerate-3P, phosphoenolpyruvate, and pyruvate. Acetyl-CoA, another important precursor metabolite, is produced by oxidative decarboxylation of pyruvate. When the enzyme genes of this pathway are examined in completely sequenced genomes, the reaction steps of three-carbon compounds from glycerone-P to pyruvate form a conserved core module, which is found in almost all organisms and which sometimes contains operon structures in bacterial genomes. Gluconeogenesis is a synthesis pathway of glucose from noncarbohydrate precursors. It is essentially a reversal of glycolysis with minor variations of alternative paths.

[Gluconeogenesis, oxaloacetate => fructose-6P (module M00003, complete in this genome)]
1) Oxaloacetate => Phosphoenolpyruvate. ATP + Oxaloacetate <=> ADP + Phosphoenolpyruvate + CO2 (R00341, EC 4.1.1.49). Catalysed by phosphoenolpyruvate carboxykinase (ATP): Rpdx1_0266.
2) Phosphoenolpyruvate <=> 2-Phospho-D-glycerate. 2-Phospho-D-glycerate <=> Phosphoenolpyruvate + H2O (R00658, EC 4.2.1.11). Catalysed by enolase 1/2/3: Rpdx1_2629.
3) 2-Phospho-D-glycerate <=> 3-Phospho-D-glycerate (R01518, EC 5.4.2.12). Catalysed by 2,3-bisphosphoglycerate-independent phosphoglycerate mutase: Rpdx1_0287.
4) 3-Phospho-D-glycerate <=> 3-Phospho-D-glyceroyl phosphate. ATP + 3-Phospho-D-glycerate <=> ADP + 3-Phospho-D-glyceroyl phosphate (R01512, EC 2.7.2.3). Catalysed by phosphoglycerate kinase: Rpdx1_1106.
5) 3-Phospho-D-glyceroyl phosphate <=> D-Glyceraldehyde 3-phosphate. D-Glyceraldehyde 3-phosphate + Orthophosphate + NAD+ <=> 3-Phospho-D-glyceroyl phosphate + NADH + H+ (R01061, EC 1.2.1.12). Catalysed by glyceraldehyde 3-phosphate dehydrogenase (phosphorylating): Rpdx1_1107.
6) D-Glyceraldehyde 3-phosphate <=> Glycerone phosphate (R01015, EC 5.3.1.1). Catalysed by triosephosphate isomerase (TIM): Rpdx1_2616.
7) Glycerone phosphate + D-Glyceraldehyde 3-phosphate <=> D-Fructose 1,6-bisphosphate. D-Fructose 1,6-bisphosphate <=> Glycerone phosphate + D-Glyceraldehyde 3-phosphate (R01068, EC 4.1.2.13). Catalysed by fructose-bisphosphate aldolase, class I: Rpdx1_1105; fructose-bisphosphate aldolase, class II: Rpdx1_4820.
8) D-Fructose 1,6-bisphosphate => D-Fructose 6-phosphate. D-Fructose 1,6-bisphosphate + H2O <=> D-Fructose 6-phosphate + Orthophosphate (R00762, EC 3.1.3.11). Catalysed by fructose-1,6-bisphosphatase I: Rpdx1_4823; fructose-1,6-bisphosphatase II / sedoheptulose-1,7-bisphosphatase: Rpdx1_3011.

[Pyruvate oxidation, pyruvate => acetyl-CoA (module M00307, complete in this genome)]
1) Pyruvate + Thiamin diphosphate => 2-(alpha-Hydroxyethyl)thiamine diphosphate. Pyruvate + Thiamin diphosphate <=> 2-(alpha-Hydroxyethyl)thiamine diphosphate + CO2 (R00014, EC 1.2.4.1). Catalysed by pyruvate dehydrogenase E1 component subunit alpha: Rpdx1_2636; pyruvate dehydrogenase E1 component subunit beta: Rpdx1_2637.
2) 2-(alpha-Hydroxyethyl)thiamine diphosphate + Enzyme N6-(lipoyl)lysine <=> [Dihydrolipoyllysine-residue acetyltransferase] S-acetyldihydrolipoyllysine + Thiamin diphosphate (R03270, EC 1.2.4.1). Catalysed by pyruvate dehydrogenase E1 component subunit alpha: Rpdx1_2636; pyruvate dehydrogenase E1 component subunit beta: Rpdx1_2637.
3) [Dihydrolipoyllysine-residue acetyltransferase] S-acetyldihydrolipoyllysine <=> Acetyl-CoA + Enzyme N6-(dihydrolipoyl)lysine. Acetyl-CoA + Enzyme N6-(dihydrolipoyl)lysine <=> CoA + [Dihydrolipoyllysine-residue acetyltransferase] S-acetyldihydrolipoyllysine (R02569, EC 2.3.1.12). Catalysed by pyruvate dehydrogenase E2 component (dihydrolipoyllysine-residue acetyltransferase): Rpdx1_2639.
* Alternative to steps 1-3: Pyruvate => Acetyl-CoA. Pyruvate + CoA + NAD+ <=> Acetyl-CoA + CO2 + NADH + H+ (R00209, EC 1.2.1.104). Catalysed by pyruvate dehydrogenase E1 component subunit alpha: Rpdx1_2636; pyruvate dehydrogenase E1 component subunit beta: Rpdx1_2637; dihydrolipoyl dehydrogenase: Rpdx1_0453, Rpdx1_2640; pyruvate dehydrogenase E2 component (dihydrolipoyllysine-residue acetyltransferase): Rpdx1_2639. Alternatively: 2 Reduced ferredoxin + Acetyl-CoA + CO2 + 2 H+ <=> 2 Oxidized ferredoxin + Pyruvate + CoA (R01196, EC 1.2.7.1, 1.2.7.11). Catalysed by 2-oxoglutarate/2-oxoacid ferredoxin oxidoreductase subunit alpha: Rpdx1_4216; 2-oxoglutarate/2-oxoacid ferredoxin oxidoreductase subunit beta: Rpdx1_4215; pyruvate-ferredoxin/flavodoxin oxidoreductase: Rpdx1_4896. Alternatively: Pyruvate + CoA + Oxidized flavodoxin <=> Acetyl-CoA + CO2 + Reduced flavodoxin (R10866, EC 1.2.8.1). Catalysed by pyruvate-ferredoxin/flavodoxin oxidoreductase: Rpdx1_4896.
4) Enzyme N6-(dihydrolipoyl)lysine <=> Enzyme N6-(lipoyl)lysine. Enzyme N6-(dihydrolipoyl)lysine + NAD+ <=> Enzyme N6-(lipoyl)lysine + NADH + H+ (R07618, EC 1.8.1.4). Catalysed by dihydrolipoyl dehydrogenase: Rpdx1_0453, Rpdx1_2640.

[Glycolysis (Embden-Meyerhof pathway), glucose => pyruvate (module M00001, partly present)]
1) alpha-D-Glucose => alpha-D-Glucose 6-phosphate. Reaction R01786 or R02189 or R09085.
2) alpha-D-Glucose 6-phosphate <=> D-Fructose 6-phosphate (R13199, EC 5.3.1.9). Catalysed by transaldolase / glucose-6-phosphate isomerase: Rpdx1_1717.
3) D-Fructose 6-phosphate => D-Fructose 1,6-bisphosphate. ATP + D-Fructose 6-phosphate <=> ADP + D-Fructose 1,6-bisphosphate (R00756, EC 2.7.1.11). Catalysed by 6-phosphofructokinase 2: Rpdx1_0216.
4) D-Fructose 1,6-bisphosphate <=> Glycerone phosphate + D-Glyceraldehyde 3-phosphate. Reaction R01068 (Rpdx1_1105, Rpdx1_4820), as in step 7 of module M00003.
5) Glycerone phosphate <=> D-Glyceraldehyde 3-phosphate. Reaction R01015 (Rpdx1_2616), as in step 6 of module M00003.
6) D-Glyceraldehyde 3-phosphate <=> 3-Phospho-D-glyceroyl phosphate. Reaction R01061 (Rpdx1_1107), as in step 5 of module M00003.
7) 3-Phospho-D-glyceroyl phosphate <=> 3-Phospho-D-glycerate. Reaction R01512 (Rpdx1_1106), as in step 4 of module M00003.
8) 3-Phospho-D-glycerate <=> 2-Phospho-D-glycerate. Reaction R01518 (Rpdx1_0287), as in step 3 of module M00003.
9) 2-Phospho-D-glycerate <=> Phosphoenolpyruvate. Reaction R00658 (Rpdx1_2629), as in step 2 of module M00003.
10) Phosphoenolpyruvate => Pyruvate. ATP + Pyruvate <=> ADP + Phosphoenolpyruvate (R00200, EC 2.7.1.40). Catalysed by pyruvate kinase: Rpdx1_3239, Rpdx1_4405.

[Further reactions]
* alpha-D-Glucose 6-phosphate <=> beta-D-Glucose 6-phosphate (R02739, EC 5.3.1.9). Catalysed by transaldolase / glucose-6-phosphate isomerase: Rpdx1_1717.
* alpha-D-Glucose 6-phosphate <=> beta-D-Fructose 6-phosphate (R02740, EC 5.3.1.9). Catalysed by transaldolase / glucose-6-phosphate isomerase: Rpdx1_1717.
* Pyruvate <=> Phosphoenolpyruvate. ATP + Pyruvate + Orthophosphate <=> AMP + Phosphoenolpyruvate + Diphosphate (R00206, EC 2.7.9.1). Catalysed by pyruvate, orthophosphate dikinase: Rpdx1_1216.
* Acetate => Acetyl-CoA. ATP + Acetate + CoA <=> AMP + Diphosphate + Acetyl-CoA (R00235, EC 6.2.1.1). Catalysed by acetyl-CoA synthetase: Rpdx1_0426, Rpdx1_1931, Rpdx1_3603.
* Acetaldehyde <=> Acetate. Acetaldehyde + NAD+ + H2O <=> Acetate + NADH + H+ (R00710, EC 1.2.1.3). Catalysed by aldehyde dehydrogenase (NAD+): Rpdx1_3373.
* Ethanol <=> Acetaldehyde. Ethanol + NAD+ <=> Acetaldehyde + NADH + H+ (R00754, EC 1.1.1.1). Catalysed by S-(hydroxymethyl)glutathione dehydrogenase / alcohol dehydrogenase: Rpdx1_1429, Rpdx1_3551; alcohol dehydrogenase, propanol-preferring: Rpdx1_0211, Rpdx1_1695, Rpdx1_2360.
* D-Glucose 1-phosphate => alpha-D-Glucose. D-Glucose 1-phosphate + H2O <=> alpha-D-Glucose + Orthophosphate (R00947, EC 3.1.3.10). Catalysed by glucose-1-phosphatase: Rpdx1_2605.
* D-Glucose 1-phosphate <=> alpha-D-Glucose 6-phosphate (R00959, EC 5.4.2.2). Catalysed by phosphoglucomutase: Rpdx1_4037; phosphomannomutase / phosphoglucomutase: Rpdx1_2063, Rpdx1_4328.

[Compounds on the reference map, across all species]
Pyruvate; Acetyl-CoA; D-Glucose; Acetate; Oxaloacetate; Thiamin diphosphate; Phosphoenolpyruvate; Acetaldehyde; D-Glucose 1-phosphate; Glycerone phosphate; D-Glyceraldehyde 3-phosphate; (S)-Lactate; 3-Phospho-D-glycerate; beta-D-Glucose; 3-Phospho-D-glyceroyl phosphate; alpha-D-Glucose; Ethanol; 2-Phospho-D-glycerate; alpha-D-Glucose 6-phosphate; 2,3-Bisphospho-D-glycerate; beta-D-Glucose 6-phosphate; Salicin; 2-(alpha-Hydroxyethyl)thiamine diphosphate; beta-D-Fructose 6-phosphate; beta-D-Fructose 1,6-bisphosphate; Arbutin; Arbutin 6-phosphate; Salicin 6-phosphate; Enzyme N6-(lipoyl)lysine

[Modules complete in this genome]
* Glycolysis, core module involving three-carbon compounds (M00002)
* Gluconeogenesis, oxaloacetate => fructose-6P (M00003)
* Pyruvate oxidation, pyruvate => acetyl-CoA (M00307)
